iCS1224 (zoey-rw/soil_microbe_GEMs): Histidine metabolism
Organism: an organism or community that the file does not name
15 reactions and 19 genes.
The model file names no subsystems; reactions are grouped by the subsystem or pathway that their identifiers have in BiGG, VMH, KEGG or MetaCyc, so a group may be only a fragment of its pathway.

1. ATP phosphoribosyltransferase, EC 2.4.2.17
   ATP + PRPP -> PPi + Phosphoribosyl-ATP  (cytosol_0)
   Genes: RL_RS04600 and RL_RS04595
   Note: Genes required for growth on minimal media

2. phosphoribosyl-ATP pyrophosphatase, EC 3.6.1.31
   H2O + Phosphoribosyl-ATP -> PPi + H+ + Phosphoribosyl-AMP  (cytosol_0)
   Genes: RL_RS00205
   Note: Gene required for growth in minimal media

3. phosphoribosyl-AMP cyclohydrolase, EC 3.5.4.19
   H2O + Phosphoribosyl-AMP -> phosphoribosylformiminoaicar-phosphate  (cytosol_0)
   Genes: RL_RS13050
   Note: Gene required for growth in minimal media

4. phosphoribosylformimino-5-aminoimidazole carboxamide ribotide isomerase, EC 5.3.1.16
   phosphoribosylformiminoaicar-phosphate <-> phosphoribulosylformimino-AICAR-phosphate  (cytosol_0)
   Genes: RL_RS00215
   Note: Gene required for growth in minimal media

5. imidazole glycerol phosphate, EC 4.3.2.10
   L-Glutamine + phosphoribulosylformimino-AICAR-phosphate -> L-Glutamate + H+ + D-erythro-imidazol-glycerol-phosphate + AICAR  (cytosol_0)
   Genes: RL_RS00210 and RL_RS00230
   Note: Genes required for growth on minimal media

6. histidinol-phosphate aminotransferase, EC 2.6.1.9
   L-Glutamate + imidazole acetol-phosphate -> 2-Oxoglutarate + L-histidinol-phosphate  (cytosol_0)
   Genes: RL_RS22370
   Note: Gene required for growth in minimal media

7. L-Histidinol-phosphate phosphohydrolase, EC 3.1.3.15
   H2O + L-histidinol-phosphate -> Phosphate + L-Histidinol  (cytosol_0)
   Genes: RL_RS21110
   Note: Gene required for growth in minimal media

8. histidinol dehydrogenase, EC 1.1.1.23
   NAD + L-Histidinol -> NADH + H+ + L-Histidinal  (cytosol_0)
   Genes: RL_RS03225
   Note: Gene required for growth in minimal media

9. histidinal dehydrogenase, EC 1.1.1.23
   H2O + NAD + L-Histidinal -> NADH + 2 H+ + L-Histidine  (cytosol_0)
   Genes: RL_RS03225
   Note: Gene required for growth in minimal media

10. L-Histidine ammonia-lyase, EC 4.3.1.3
   L-Histidine -> NH3 + Urocanate  (cytosol_0)
   Genes: RL_RS30805 or RL_RS23040

11. urocanase, EC 4.2.1.49
   H2O + Urocanate -> 4-Imidazolone-5-propanoate  (cytosol_0)
   Genes: RL_RS30795 or RL_RS01900

12. imidazole-5-propionate hydrolase, EC 3.5.2.7
   H2O + 4-Imidazolone-5-propanoate -> N-Formimino-L-glutamate  (cytosol_0)
   Genes: RL_RS30810

13. N-Formimino-L-glutamate iminohydrolase, EC 3.5.3.13
   H2O + N-Formimino-L-glutamate -> NH3 + N-Formyl-L-glutamate  (cytosol_0)
   Genes: RL_RS30815

14. N-Formyl-L-glutamate amidohydrolase, EC 3.5.1.68
   H2O + N-Formyl-L-glutamate -> L-Glutamate + Formate  (cytosol_0)
   Genes: RL_RS30800 or RL_RS20965

15. imidazoleglycerol-phosphate dehydratase, EC 4.2.1.19
   D-erythro-imidazol-glycerol-phosphate -> H2O + imidazole acetol-phosphate  (cytosol_0)
   Genes: RL_RS00240
   Note: Gene required for growth in minimal media